Glutathione metabolism in Escherichia coli BCE007 MS 11
Subsystem of AGORA2 Escherichia coli BCE007 MS 11, a genome-scale metabolic model of Escherichia coli BCE007 MS 11, version 2.01. It holds 11 reactions and 23 genes.

1. Alanyl Aminopeptidase (Cys-Gly) (AMPTASECG), EC 3.4.11.1, 3.4.11.2, 3.4.11.23, 3.4.13.-, 3.4.13.18
   L-cysteinylglycine + H2O => L-cysteine + Glycine  (cytosol)
   Genes: (WP_001018194.1 or ECBCE007MS11_RS23495) or ECBCE007MS11_RS02580 or ECBCE007MS11_RS12360 or ECBCE007MS11_RS19130 or ECBCE007MS11_RS22925 or ECBCE007MS11_RS19655 or ECBCE007MS11_RS11700 or (ECBCE007MS11_RS01090 or ECBCE007MS11_RS19655)

2. Gamma-Glutamylcysteine Synthetase (GLUCYS), EC 6.3.2.2
   ATP + L-cysteine + L-glutamate => ADP + gamma-L-Glutamyl-L-cysteine + H+ + phosphate  (cytosol)
   Genes: WP_001130653.1 or WP_000611804.1 or ECBCE007MS11_RS10705

3. Glutathione Synthetase (GTHS), EC 6.3.2.3
   ATP + gamma-L-Glutamyl-L-cysteine + Glycine => ADP + Reduced glutathione + H+ + phosphate  (cytosol)
   Genes: ECBCE007MS11_RS09500

4. Glutathione: 15-HPETE oxidoreductase (GOR)
   15(S)-HPETE(1-) + 2 Reduced glutathione <=> Oxidized glutathione + H2O + (15S)-15-Hydroxy-5,8,11-cis-13-trans-eicosatetraenoate  (cytosol)
   Genes: ECBCE007MS11_RS15650 or WP_001154168.1

5. glutathione disulfide reductase (GTHRD), EC 1.8.1.7
   2 Reduced glutathione + NADP+ <=> Oxidized glutathione + H+ + NADPH  (cytosol)
   Genes: WP_000160808.1 or ECBCE007MS11_RS21290

6. Glutathione Peroxidase (GTHP), EC 1.11.1.9
   2 Reduced glutathione + Hydrogen peroxide => Oxidized glutathione + 2 H2O  (cytosol)
   Genes: (WP_001154168.1 or ECBCE007MS11_RS15650) or (WP_001154168.1 or ECBCE007MS11_RS15650)

7. 5-Oxoproline Amidohydrolase (ATP-Hydrolysing) (Ir) (OPAHir), EC 3.5.2.9
   5-oxoprolinate + ATP + 2 H2O => ADP + L-glutamate + H+ + phosphate  (cytosol)
   Genes: WP_000105561.1 or ECBCE007MS11_RS09545

8. (5-Glutamyl)-peptide:amino-acid 5-glutamyltransferase (5GLUP5T1), EC 2.3.2.2
   L-3-Cyanoalanine + L-glutamate + H+ <=> gamma-Glutamyl-beta-cyanoalanine + H2O  (cytosol)
   Genes: WP_001419005.1 or ECBCE007MS11_RS06465

9. (5-Glutamyl)-peptide:amino-acid 5-glutamyltransferase (5GLUP5T2), EC 2.3.2.2
   L-3-Cyanoalanine + L-glutamate + 2 H+ => gamma-Glutamyl-3-aminopropiononitrile + CO2 + H2O  (cytosol)
   Genes: ECBCE007MS11_RS06465 or WP_001419005.1

10. Gamma-glutamyltransferase (GGTA), EC 2.3.2.2
   L-cysteinylglycine + L-glutamate => Reduced glutathione + H2O  (cytosol)
   Genes: ECBCE007MS11_RS06465 or WP_001419005.1

11. trypanothione:hydroperoxide oxidoreductase (TPTHOR)
   N1,N8-Bis(glutathionyl)spermidine + Hydroperoxide <=> H2O + ROH + Trypanothione disulfide  (cytosol)
   Genes: WP_000152290.1 or WP_001068682.1

Genes: WP_001419005.1, ECBCE007MS11_RS06465, WP_001018194.1, ECBCE007MS11_RS23495, ECBCE007MS11_RS02580, ECBCE007MS11_RS12360, ECBCE007MS11_RS19130, ECBCE007MS11_RS22925, ECBCE007MS11_RS19655, ECBCE007MS11_RS11700, ECBCE007MS11_RS01090, WP_001130653.1, WP_000611804.1, ECBCE007MS11_RS10705, ECBCE007MS11_RS15650, WP_001154168.1, WP_000160808.1, ECBCE007MS11_RS21290, ECBCE007MS11_RS09500, WP_000105561.1, ECBCE007MS11_RS09545, WP_000152290.1, WP_001068682.1